Reactions with no subsystem in Pseudomonas aeruginosa PAO1 (part 1 of 2)
Subsystem of KBase model GCF_000006765.1, a genome-scale metabolic model of Pseudomonas aeruginosa PAO1. It holds 224 reactions and 239 genes.

reaction | equation | compartment | EC | gene rule | PMID
rxn05250_c0: FACOAL160(ISO) | ATP + CoA + fa6 -> PPi + AMP + fa6coa | cytosol | 6.2.1.3 | atuH and PA1617 and PA2557 and fadD2 and pvdL and PA3860 and PA2402 and fadD1 | -
rxn10219_c0: isohexadecanoyl-1-acylglycerol-3-phosphate O-acyltransferase | fa6coa + 1-isohexadecanoyl-sn-glycerol 3-phosphate -> CoA + H+ + 1,2-diisohexadecanoyl-sn-glycerol 3-phosphate | cytosol | 2.3.1.51 | PA2537 and lptA and PA0358 and PA4351 | -
rxn10225_c0: isohexadecanoyl-phosphatidate cytidylyltransferase | CTP + 1,2-diisohexadecanoyl-sn-glycerol 3-phosphate <-> PPi + H+ + CDP-1,2-diisohexadecanoylglycerol | cytosol | 2.7.7.41 | PA2536 and cdsA | -
rxn10231_c0: isohexadecanoyl-CDPdiacylglycerol-serine O-phosphatidyltransferase | L-Serine + CDP-1,2-diisohexadecanoylglycerol -> CMP + 2 H+ + Diisohexadecanoylphosphatidylserine | cytosol | 2.7.8.8 | pssA | -
rxn10237_c0: isohexadecanoyl-phosphatidylserine decarboxylase | 2 H+ + Diisohexadecanoylphosphatidylserine <-> CO2 + Diisohexadecanoylphosphatidylethanolamine | cytosol | 4.1.1.65 | psd | -
rxn10264_c0: isohexadecanoyl-CDPdiacylglycerol:sn-glycerol-3-phosphate 3-phosphatidyltransferase | Glycerol-3-phosphate + CDP-1,2-diisohexadecanoylglycerol <-> CMP + Diisohexadecanoylphosphatidylglycerophosphate | cytosol | 2.7.8.5 | PA2541 and pgsA | -
rxn10270_c0: isohexadecanoyl-Phosphatidylglycerophosphate phosphohydrolase | H2O + Diisohexadecanoylphosphatidylglycerophosphate -> Phosphate + H+ + Diisohexadecanoylphosphatidylglycerol | cytosol | 3.1.3.27 | pgpA | -
rxn10342_c0: isohexadecanoyl-cardiolipin synthase | 2 Diisohexadecanoylphosphatidylglycerol <-> Glycerol + Isohexadecanoylcardiolipin (B. subtilis) | cytosol | - | PA4339 and cls and PA2155 and PA5310 | -
rxn10336_c0: stearoyl-cardiolipin synthase | 2 Phosphatidylglycerol dioctadecanoyl <-> Glycerol + Stearoylcardiolipin (B. subtilis) | cytosol | - | PA4339 and cls and PA2155 and PA5310 | -
rxn10337_c0: isoheptadecanoyl-cardiolipin synthase | 2 Diisoheptadecanoylphosphatidylglycerol <-> Glycerol + Isoheptadecanoylcardiolipin (B. subtilis) | cytosol | - | PA4339 and cls and PA2155 and PA5310 | -
rxn10338_c0: anteisoheptadecanoyl-cardiolipin synthase | 2 Dianteisoheptadecanoylphosphatidylglycerol <-> Glycerol + Anteisoheptadecanoylcardiolipin (B. subtilis) | cytosol | - | PA4339 and cls and PA2155 and PA5310 | -
rxn10335_c0: myristoyl-cardiolipin synthase | 2 Phosphatidylglycerol ditetradecanoyl <-> Glycerol + Myristoylcardiolipin (B. subtilis) | cytosol | - | PA4339 and cls and PA2155 and PA5310 | -
rxn10340_c0: isopentadecanoyl-cardiolipin synthase | 2 Diisopentadecanoylphosphatidylglycerol <-> Glycerol + Isopentadecanoylcardiolipin (B. subtilis) | cytosol | - | PA4339 and cls and PA2155 and PA5310 | -
rxn10334_c0: palmitoyl-cardiolipin synthase | 2 Phosphatidylglycerol dihexadecanoyl <-> Glycerol + Palmitoylcardiolipin (B. subtilis) | cytosol | - | PA4339 and cls and PA2155 and PA5310 | -
rxn10339_c0: isotetradecanoyl-cardiolipin synthase | 2 Diisotetradecanoylphosphatidylglycerol <-> Glycerol + Isotetradecanoylcardiolipin (B. subtilis) | cytosol | - | PA4339 and cls and PA2155 and PA5310 | -
rxn10341_c0: anteisopentadecanoyl-cardiolipin synthase | 2 Dianteisopentadecanoylphosphatidylglycerol <-> Glycerol + Anteisopentadecanoylcardiolipin (B. subtilis) | cytosol | - | PA4339 and cls and PA2155 and PA5310 | -
bio1_biomass: GramNegativeBiomass auto biomass | 35.5403 H2O + 40.1102 ATP + 0.00309647 NAD + 0.00309647 NADP + 0.00309647 CoA + 0.00309647 FAD + 0.00309647 Pyridoxal phosphate + 0.00309647 S-Adenosyl-L-methionine + 0.219088 L-Glutamate + 0.00309647 Heme + 0.00309647 Mn2+ + 0.50987 Glycine + 0.00309647 Zn2+ + 0.427934 L-Alanine + 0.135407 GTP + 0.285438 L-Lysine + 0.200831 L-Aspartate + 0.00309647 GSH + 0.00309647 Sulfate + 0.246697 L-Arginine + 0.0841036 CTP + 0.219088 L-Glutamine + 0.179456 L-Serine + 0.00309647 TPP + 0.00309647 Cu2+ + 0.127801 L-Methionine + 0.0908319 UTP + 0.00309647 Ca2+ + 0.0472019 L-Tryptophan + 0.154519 L-Phenylalanine + 0.120677 L-Tyrosine + 0.0761465 L-Cysteine + 0.00309647 Tetrahydrofolate + 0.00309647 Cl- + 0.375389 L-Leucine + 0.0107 dATP + 0.00309647 Putrescine + 0.0792636 L-Histidine + 0.184355 L-Proline + 0.200831 L-Asparagine + 0.00309647 Co2+ + 0.352233 L-Valine + 0.211073 L-Threonine + 0.00309647 Calomide + 0.00309647 10-Formyltetrahydrofolate + 0.00309647 K+ + 0.00309647 Riboflavin + 0.0213359 dGTP + 0.00309647 Mg + 0.00309647 Spermidine + 0.241799 L-Isoleucine + 0.00309647 5-Methyltetrahydrofolate + 0.0213359 dCTP + 0.0107 TTP + 0.00309647 Siroheme + 0.0250106 Bactoprenyl diphosphate + 0.00309647 Fe2+ + 0.00309647 fe3 + 0.00309647 ACP + 0.00309647 2-Demethylmenaquinone 8 + 0.0250106 core oligosaccharide lipid A + 0.00309647 Menaquinone 8 + 0.010648 phosphatidylethanolamine dioctadecanoyl + 0.010648 Phosphatidylglycerol dioctadecanoyl + 0.00309647 Ubiquinone-8 + 0.0250106 Peptidoglycan polymer (n subunits) + 0.010648 Diisoheptadecanoylphosphatidylethanolamine + 0.010648 Dianteisoheptadecanoylphosphatidylethanolamine + 0.010648 Diisoheptadecanoylphosphatidylglycerol + 0.010648 Dianteisoheptadecanoylphosphatidylglycerol + 0.010648 Stearoylcardiolipin (B. subtilis) + 0.010648 Isoheptadecanoylcardiolipin (B. subtilis) + 0.010648 Anteisoheptadecanoylcardiolipin (B. subtilis) + Protein biosynthesis + DNA replication + RNA transcription -> 40 ADP + 39.9969 Phosphate + 0.48459 PPi + 40 H+ + 0.00309647 Dimethylbenzimidazole + 0.00309647 Cobinamide + Biomass + 0.00309647 apo-ACP + 0.0250106 Peptidoglycan polymer (n-1 subunits) | cytosol | - | - | -
rxn10199_c0: Peptidoglycan subunit synthesis | Undecaprenyl-diphospho-N-acetylmuramoyl--N-acetylglucosamine-L-ala-D-glu-meso-2-6-diaminopimeloyl-D-ala-D-ala + Peptidoglycan polymer (n-1 subunits) <-> Bactoprenyl diphosphate + Peptidoglycan polymer (n subunits) | cytosol | - | mrcB and ponA | -
rxn10258_c0: isohexadecanoyl-Diacylglycerol kinase | ATP + 1,2-Diisohexadecanoyl-sn-glycerol <-> ADP + 1,2-diisohexadecanoyl-sn-glycerol 3-phosphate | cytosol | 2.7.1.107 | dgkA | -
rxn10210_c0: isohexadecanoyl-glycerol-3-phosphate O-acyltransferase | Glycerol-3-phosphate + fa6coa -> CoA + 1-isohexadecanoyl-sn-glycerol 3-phosphate | cytosol | 2.3.1.15 | plsB or (PA0581 and plsX) | -
rxn05456_c0: 14-methyl-pentadecanoyl-ACP:[acyl-carrier-protein] transferase | CoA + 2 H+ + 14-methyl-pentadecanoyl-ACP <-> fa6coa + ACP | cytosol | 2.3.1.0 | PA0214 and fabD | -
rxn05457_c0: [Acyl-carrier-protein] acetyltransferase | CoA + Myristoyl-ACP <-> Myristoyl-CoA + ACP | cytosol | - | PA0214 and fabD | -
rxn10203_c0: myristoyl-glycerol-3-phosphate O-acyltransferase | Glycerol-3-phosphate + Myristoyl-CoA -> CoA + 1-tetradecanoyl-sn-glycerol 3-phosphate | cytosol | 2.3.1.15 | plsB or (PA0581 and plsX) | -
rxn10212_c0: myristoyl-1-acylglycerol-3-phosphate O-acyltransferase | H+ + Myristoyl-CoA + 1-tetradecanoyl-sn-glycerol 3-phosphate -> CoA + 1,2-ditetradecanoyl-sn-glycerol 3-phosphate | cytosol | 2.3.1.51 | PA2537 and lptA and PA0358 and PA4351 | -
rxn05459_c0: stearyl-ACP:[acyl-carrier-protein] transferase | CoA + H+ + Octodecanoyl-ACP <-> strcoa + ACP | cytosol | 2.3.1.3 | PA0214 and fabD | -
rxn10213_c0: stearoyl-1-acylglycerol-3-phosphate O-acyltransferase | H+ + strcoa + 1-octadecanoyl-sn-glycerol 3-phosphate -> CoA + 1,2-dioctadecanoyl-sn-glycerol 3-phosphate | cytosol | 2.3.1.51 | PA2537 and lptA and PA0358 and PA4351 | -
rxn05453_c0: 13-methyl-tetra-decanoyl-ACP:[acyl-carrier-protein] transferase | CoA + 2 H+ + 13-methyl-tetra-decanoyl-ACP <-> fa3coa + ACP | cytosol | 2.3.1.0 | PA0214 and fabD | -
rxn10208_c0: isopentadecanoyl-glycerol-3-phosphate O-acyltransferase | Glycerol-3-phosphate + fa3coa -> CoA + 1-isopentadecanoyl-sn-glycerol 3-phosphate | cytosol | 2.3.1.15 | plsB or (PA0581 and plsX) | -
rxn10217_c0: isopentadecanoyl-1-acylglycerol-3-phosphate O-acyltransferase | fa3coa + 1-isopentadecanoyl-sn-glycerol 3-phosphate -> CoA + H+ + 1,2-diisopentadecanoyl-sn-glycerol 3-phosphate | cytosol | 2.3.1.51 | PA2537 and lptA and PA0358 and PA4351 | -
rxn10256_c0: isopentadecanoyl-Diacylglycerol kinase | ATP + 1,2-Diisopentadecanoyl-sn-glycerol <-> ADP + 1,2-diisopentadecanoyl-sn-glycerol 3-phosphate | cytosol | 2.7.1.107 | dgkA | -
rxn10223_c0: isopentadecanoyl-phosphatidate cytidylyltransferase | CTP + 1,2-diisopentadecanoyl-sn-glycerol 3-phosphate <-> PPi + H+ + CDP-1,2-diisopentadecanoylglycerol | cytosol | 2.7.7.41 | PA2536 and cdsA | -
rxn10262_c0: isopentadecanoyl-CDPdiacylglycerol:sn-glycerol-3-phosphate 3-phosphatidyltransferase | Glycerol-3-phosphate + CDP-1,2-diisopentadecanoylglycerol <-> CMP + Diisopentadecanoylphosphatidylglycerophosphate | cytosol | 2.7.8.5 | PA2541 and pgsA | -
rxn10268_c0: isopentadecanoyl-Phosphatidylglycerophosphate phosphohydrolase | H2O + Diisopentadecanoylphosphatidylglycerophosphate -> Phosphate + H+ + Diisopentadecanoylphosphatidylglycerol | cytosol | 3.1.3.27 | pgpA | -
rxn10229_c0: isopentadecanoyl-CDPdiacylglycerol-serine O-phosphatidyltransferase | L-Serine + CDP-1,2-diisopentadecanoylglycerol -> CMP + 2 H+ + Diisopentadecanoylphosphatidylserine | cytosol | 2.7.8.8 | pssA | -
rxn10235_c0: isopentadecanoyl-phosphatidylserine decarboxylase | 2 H+ + Diisopentadecanoylphosphatidylserine <-> CO2 + Diisopentadecanoylphosphatidylethanolamine | cytosol | 4.1.1.65 | psd | -
rxn05358_c0: 2-methylbutanoyl-CoA:[acyl-carrier-protein] transferase | 2-Methylbutyryl-CoA + ACP <-> CoA + H+ + 2-methylbutyryl-ACP | cytosol | 2.3.1.0 | PA0214 and fabD | -
rxn05359_c0: 4-methyl-3-oxo-hexanoyl-ACP:malonyl-[acyl-carrier-protein] C-acyltransferase (decarboxylating) | Malonyl-acyl-carrierprotein- + 2-methylbutyryl-ACP -> CO2 + ACP + 4-methyl-3-oxo-hexanoyl-ACP | cytosol | 2.3.1.0 | fabF1 and PA5174 and PA3286 and fabH2 | -
rxn05408_c0: 2-methylpropionyl-CoA:[acyl-carrier-protein] transferase | Isobutyryl-CoA + ACP <-> CoA + H+ + isobutyryl-ACP | cytosol | 2.3.1.0 | PA0214 and fabD | -
rxn05409_c0: 2-methylpropionyl-ACP:malonyl-[acyl-carrier-protein] C-acyltransferase (decarboxylating) | Malonyl-acyl-carrierprotein- + isobutyryl-ACP -> CO2 + ACP + 4-methyl-3-oxo-pentanoyl-ACP | cytosol | 2.3.1.0 | fabF1 and PA5174 and PA3286 and fabH2 | -
rxn05452_c0: 14-methyl-hexa-decanoyl-ACP:[acyl-carrier-protein] transferase | CoA + 2 H+ + 14-methyl-hexa-decanoyl-ACP <-> fa12coa + ACP | cytosol | 2.3.1.0 | PA0214 and fabD | -
rxn10215_c0: anteisoheptadecanoyl-1-acylglycerol-3-phosphate O-acyltransferase | fa12coa + 1-anteisoheptadecanoyl-sn-glycerol 3-phosphate -> CoA + H+ + 1,2-dianteisoheptadecanoyl-sn-glycerol 3-phosphate | cytosol | 2.3.1.51 | PA2537 and PA4351 and PA0358 and lptA | -
rxn10254_c0: anteisoheptadecanoyl-Diacylglycerol kinase | ATP + 1,2-Dianteisoheptadecanoyl-sn-glycerol <-> ADP + 1,2-dianteisoheptadecanoyl-sn-glycerol 3-phosphate | cytosol | 2.7.1.107 | dgkA | -
rxn10221_c0: anteisoheptadecanoyl-phosphatidate cytidylyltransferase | CTP + 1,2-dianteisoheptadecanoyl-sn-glycerol 3-phosphate <-> PPi + H+ + CDP-1,2-dianteisoheptadecanoylglycerol | cytosol | 2.7.7.41 | PA2536 and cdsA | -
rxn10227_c0: anteisoheptadecanoyl-CDPdiacylglycerol-serine O-phosphatidyltransferase | L-Serine + CDP-1,2-dianteisoheptadecanoylglycerol -> CMP + 2 H+ + Dianteisoheptadecanoylphosphatidylserine | cytosol | 2.7.8.8 | pssA | -
rxn10233_c0: anteisoheptadecanoyl-phosphatidylserine decarboxylase | 2 H+ + Dianteisoheptadecanoylphosphatidylserine <-> CO2 + Dianteisoheptadecanoylphosphatidylethanolamine | cytosol | 4.1.1.65 | psd | -
rxn10260_c0: anteisoheptadecanoyl-CDPdiacylglycerol:sn-glycerol-3-phosphate 3-phosphatidyltransferase | Glycerol-3-phosphate + CDP-1,2-dianteisoheptadecanoylglycerol <-> CMP + Dianteisoheptadecanoylphosphatidylglycerophosphate | cytosol | 2.7.8.5 | PA2541 and pgsA | -
rxn10266_c0: anteisoheptadecanoyl-Phosphatidylglycerophosphate phosphohydrolase | H2O + Dianteisoheptadecanoylphosphatidylglycerophosphate -> Phosphate + H+ + Dianteisoheptadecanoylphosphatidylglycerol | cytosol | 3.1.3.27 | pgpA | -
rxn10206_c0: anteisoheptadecanoyl-glycerol-3-phosphate O-acyltransferase | Glycerol-3-phosphate + fa12coa -> CoA + 1-anteisoheptadecanoyl-sn-glycerol 3-phosphate | cytosol | 2.3.1.15 | plsB or (PA0581 and plsX) | -
rxn05451_c0: 12-methyl-tetra-decanoyl-ACP:[acyl-carrier-protein] transferase | CoA + 2 H+ + 12-methyl-tetra-decanoyl-ACP <-> fa4coa + ACP | cytosol | 2.3.1.0 | PA0214 and fabD | -
rxn10209_c0: anteisopentadecanoyl-glycerol-3-phosphate O-acyltransferase | Glycerol-3-phosphate + fa4coa -> CoA + 1-anteisopentadecanoyl-sn-glycerol 3-phosphate | cytosol | 2.3.1.15 | plsB or (PA0581 and plsX) | -
rxn10218_c0: anteisopentadecanoyl-1-acylglycerol-3-phosphate O-acyltransferase | fa4coa + 1-anteisopentadecanoyl-sn-glycerol 3-phosphate -> CoA + H+ + 1,2-dianteisopentadecanoyl-sn-glycerol 3-phosphate | cytosol | 2.3.1.51 | PA2537 and lptA and PA0358 and PA4351 | -
rxn10224_c0: anteisopentadecanoyl-phosphatidate cytidylyltransferase | CTP + 1,2-dianteisopentadecanoyl-sn-glycerol 3-phosphate <-> PPi + H+ + CDP-1,2-dianteisopentadecanoylglycerol | cytosol | 2.7.7.41 | PA2536 and cdsA | -
rxn10230_c0: anteisopentadecanoyl-CDPdiacylglycerol-serine O-phosphatidyltransferase | L-Serine + CDP-1,2-dianteisopentadecanoylglycerol -> CMP + 2 H+ + Dianteisopentadecanoylphosphatidylserine | cytosol | 2.7.8.8 | pssA | -
rxn10236_c0: anteisopentadecanoyl-phosphatidylserine decarboxylase | 2 H+ + Dianteisopentadecanoylphosphatidylserine <-> CO2 + Dianteisopentadecanoylphosphatidylethanolamine | cytosol | 4.1.1.65 | psd | -
rxn10263_c0: anteisopentadecanoyl-CDPdiacylglycerol:sn-glycerol-3-phosphate 3-phosphatidyltransferase | Glycerol-3-phosphate + CDP-1,2-dianteisopentadecanoylglycerol <-> CMP + Dianteisopentadecanoylphosphatidylglycerophosphate | cytosol | 2.7.8.5 | PA2541 and pgsA | -
rxn10269_c0: anteisopentadecanoyl-Phosphatidylglycerophosphate phosphohydrolase | H2O + Dianteisopentadecanoylphosphatidylglycerophosphate -> Phosphate + H+ + Dianteisopentadecanoylphosphatidylglycerol | cytosol | 3.1.3.27 | pgpA | -
rxn10257_c0: anteisopentadecanoyl-Diacylglycerol kinase | ATP + 1,2-Dianteisopentadecanoyl-sn-glycerol <-> ADP + 1,2-dianteisopentadecanoyl-sn-glycerol 3-phosphate | cytosol | 2.7.1.107 | dgkA | -
rxn05455_c0: 12-methyl-tridecanoyl-ACP:[acyl-carrier-protein] transferase | CoA + 2 H+ + 12-methyl-tridecanoyl-ACP <-> fa1coa + ACP | cytosol | 2.3.1.0 | PA0214 and fabD | -
rxn10216_c0: isotetradecanoyl-1-acylglycerol-3-phosphate O-acyltransferase | fa1coa + 1-isotetradecanoyl-sn-glycerol 3-phosphate -> CoA + H+ + 1,2-diisotetradecanoyl-sn-glycerol 3-phosphate | cytosol | 2.3.1.51 | PA2537 and lptA and PA0358 and PA4351 | -
rxn10222_c0: isotetradecanoyl-phosphatidate cytidylyltransferase | CTP + 1,2-diisotetradecanoyl-sn-glycerol 3-phosphate <-> PPi + H+ + CDP-1,2-diisotetradecanoylglycerol | cytosol | 2.7.7.41 | PA2536 and cdsA | -
rxn10228_c0: isotetradecanoyl-CDPdiacylglycerol-serine O-phosphatidyltransferase | L-Serine + CDP-1,2-diisotetradecanoylglycerol -> CMP + 2 H+ + Diisotetradecanoylphosphatidylserine | cytosol | 2.7.8.8 | pssA | -
rxn10234_c0: isotetradecanoyl-phosphatidylserine decarboxylase | 2 H+ + Diisotetradecanoylphosphatidylserine <-> CO2 + Diisotetradecanoylphosphatidylethanolamine | cytosol | 4.1.1.65 | psd | -
rxn10261_c0: isotetradecanoyl-CDPdiacylglycerol:sn-glycerol-3-phosphate 3-phosphatidyltransferase | Glycerol-3-phosphate + CDP-1,2-diisotetradecanoylglycerol <-> CMP + Diisotetradecanoylphosphatidylglycerophosphate | cytosol | 2.7.8.5 | PA2541 and pgsA | -
rxn10267_c0: isotetradecanoyl-Phosphatidylglycerophosphate phosphohydrolase | H2O + Diisotetradecanoylphosphatidylglycerophosphate -> Phosphate + H+ + Diisotetradecanoylphosphatidylglycerol | cytosol | 3.1.3.27 | pgpA | -
rxn10255_c0: isotetradecanoyl-Diacylglycerol kinase | ATP + 1,2-Diisotetradecanoyl-sn-glycerol <-> ADP + 1,2-diisotetradecanoyl-sn-glycerol 3-phosphate | cytosol | 2.7.1.107 | dgkA | -
rxn10207_c0: isotetradecanoyl-glycerol-3-phosphate O-acyltransferase | Glycerol-3-phosphate + fa1coa -> CoA + 1-isotetradecanoyl-sn-glycerol 3-phosphate | cytosol | 2.3.1.15 | plsB or (PA0581 and plsX) | -
rxn05454_c0: 15-methyl-hexa-decanoyl-ACP:[acyl-carrier-protein] transferase | CoA + 2 H+ + 15-methyl-hexa-decanoyl-ACP <-> fa11coa + ACP | cytosol | 2.3.1.0 | PA0214 and fabD | -
rxn10205_c0: isoheptadecanoyl-glycerol-3-phosphate O-acyltransferase | Glycerol-3-phosphate + fa11coa -> CoA + 1-isoheptadecanoyl-sn-glycerol 3-phosphate | cytosol | 2.3.1.15 | plsB or (PA0581 and plsX) | -
rxn10214_c0: isoheptadecanoyl-1-acylglycerol-3-phosphate O-acyltransferase | fa11coa + 1-isoheptadecanoyl-sn-glycerol 3-phosphate -> CoA + H+ + 1,2-diisoheptadecanoyl-sn-glycerol 3-phosphate | cytosol | 2.3.1.51 | PA2537 and lptA and PA0358 and PA4351 | -
rxn10253_c0: isoheptadecanoyl-Diacylglycerol kinase | ATP + 1,2-Diisoheptadecanoyl-sn-glycerol <-> ADP + 1,2-diisoheptadecanoyl-sn-glycerol 3-phosphate | cytosol | 2.7.1.107 | dgkA | -
rxn10220_c0: isoheptadecanoyl-phosphatidate cytidylyltransferase | CTP + 1,2-diisoheptadecanoyl-sn-glycerol 3-phosphate <-> PPi + H+ + CDP-1,2-diisoheptadecanoylglycerol | cytosol | 2.7.7.41 | PA2536 and cdsA | -
rxn10226_c0: isoheptadecanoyl-CDPdiacylglycerol-serine O-phosphatidyltransferase | L-Serine + CDP-1,2-diisoheptadecanoylglycerol -> CMP + 2 H+ + Diisoheptadecanoylphosphatidylserine | cytosol | 2.7.8.8 | pssA | -
rxn10232_c0: isoheptadecanoyl-phosphatidylserine decarboxylase | 2 H+ + Diisoheptadecanoylphosphatidylserine <-> CO2 + Diisoheptadecanoylphosphatidylethanolamine | cytosol | 4.1.1.65 | psd | -
rxn10259_c0: isoheptadecanoyl-CDPdiacylglycerol:sn-glycerol-3-phosphate 3-phosphatidyltransferase | Glycerol-3-phosphate + CDP-1,2-diisoheptadecanoylglycerol <-> CMP + Diisoheptadecanoylphosphatidylglycerophosphate | cytosol | 2.7.8.5 | PA2541 and pgsA | -
rxn10265_c0: isoheptadecanoyl-Phosphatidylglycerophosphate phosphohydrolase | H2O + Diisoheptadecanoylphosphatidylglycerophosphate -> Phosphate + H+ + Diisoheptadecanoylphosphatidylglycerol | cytosol | 3.1.3.27 | pgpA | -
rxn05383_c0: 3-methylbutanoyl-CoA:[acyl-carrier-protein] transferase | Isovaleryl-CoA + ACP <-> CoA + H+ + isovaleryl-ACP | cytosol | 2.3.1.0 | PA0214 and fabD | -
rxn05384_c0: 3-methylbutanoyl-ACP:malonyl-[acyl-carrier-protein] C-acyltransferase (decarboxylating) | Malonyl-acyl-carrierprotein- + isovaleryl-ACP -> CO2 + ACP + 5-methyl-3-oxo-hexanoyl-ACP | cytosol | 2.3.1.0 | fabF1 and PA5174 and PA3286 and fabH2 | -
rxn05385_c0: 5-methyl-3-oxo-hexanoyl-ACP:NADP+ oxidoreductase | NADPH + H+ + 5-methyl-3-oxo-hexanoyl-ACP <-> NADP + 5-methyl-3-hydroxy-hexanoyl-ACP | cytosol | 1.1.1.0 | fabG and PA4786 | -
rxn05386_c0: 5-methyl-3-hydroxy-hexanoyl-ACP hydro-lyase | 5-methyl-3-hydroxy-hexanoyl-ACP -> H2O + 5-methyl-trans-hex-2-enoyl-ACP | cytosol | 4.2.1.0 | - | -
rxn05439_c0: 5-methyl-trans-hex-2-enoyl-ACP:NAD+ oxidoreductase (A-specific) | NADH + H+ + 5-methyl-trans-hex-2-enoyl-ACP -> NAD + 5-methyl-hexanoyl-ACP | cytosol | 1.3.1.0 | fabI | -
rxn05388_c0: 5-methyl-hexanoyl-ACP:malonyl-[acyl-carrier-protein] C-acyltransferase (decarboxylating) | Malonyl-acyl-carrierprotein- + 5-methyl-hexanoyl-ACP -> CO2 + ACP + 7-methyl-3-oxo-octanoyl-ACP | cytosol | 2.3.1.0 | fabF1 and PA5174 and PA3286 and fabH2 | -
rxn05389_c0: 7-methyl-3-oxo-octanoyl-ACP:NADP+ oxidoreductase | NADPH + H+ + 7-methyl-3-oxo-octanoyl-ACP <-> NADP + 7-methyl-3-hydroxy-octanoyl-ACP | cytosol | 1.1.1.0 | fabG and PA4786 | -
rxn05390_c0: 7-methyl-3-hydroxy-octanoyl-ACP hydro-lyase | 7-methyl-3-hydroxy-octanoyl-ACP -> H2O + 7-methyl-trans-oct-2-enoyl-ACP | cytosol | 4.2.1.0 | - | -
rxn05440_c0: 7-methyl-trans-oct-2-enoyl-ACP:NAD+ oxidoreductase (A-specific) | NADH + H+ + 7-methyl-trans-oct-2-enoyl-ACP -> NAD + 7-methyl-octanoyl-ACP | cytosol | 1.3.1.0 | fabI | -
rxn05392_c0: 7-methyl-octanoyl-ACP:malonyl-[acyl-carrier-protein] C-acyltransferase (decarboxylating) | Malonyl-acyl-carrierprotein- + 7-methyl-octanoyl-ACP -> CO2 + ACP + 9-methyl-3-oxo-decanoyl-ACP | cytosol | 2.3.1.0 | fabF1 and PA5174 and fabH2 and PA3286 | -
rxn05393_c0: 9-methyl-3-oxo-decanoyl-ACP:NADP+ oxidoreductase | NADPH + H+ + 9-methyl-3-oxo-decanoyl-ACP <-> NADP + 9-methyl-3-hydroxy-decanoyl-ACP | cytosol | 1.1.1.0 | PA4786 and fabG | -
rxn05394_c0: 9-methyl-3-hydroxy-decanoyl-ACP hydro-lyase | 9-methyl-3-hydroxy-decanoyl-ACP -> H2O + 9-methyl-trans-dec-2-enoyl-ACP | cytosol | 4.2.1.0 | - | -
rxn05441_c0: 9-methyl-trans-dec-2-enoyl-ACP:NAD+ oxidoreductase (A-specific) | NADH + H+ + 9-methyl-trans-dec-2-enoyl-ACP -> NAD + 9-methyl-decanoyl-ACP | cytosol | 1.3.1.0 | fabI | -
rxn05396_c0: 9-methyl-decanoyl-ACP:malonyl-[acyl-carrier-protein] C-acyltransferase (decarboxylating) | Malonyl-acyl-carrierprotein- + 9-methyl-decanoyl-ACP -> CO2 + ACP + 11-methyl-3-oxo-dodecanoyl-ACP | cytosol | 2.3.1.0 | fabF1 and PA5174 and PA3286 and fabH2 | -
rxn05397_c0: 11-methyl-3-oxo-dodecanoyl-ACP:NADP+ oxidoreductase | NADPH + H+ + 11-methyl-3-oxo-dodecanoyl-ACP <-> NADP + 11-methyl-3-hydroxy-dodecanoyl-ACP | cytosol | 1.1.1.0 | PA4786 and fabG | -
rxn05398_c0: 11-methyl-3-hydroxy-dodecanoyl-ACP hydro-lyase | 11-methyl-3-hydroxy-dodecanoyl-ACP -> H2O + 11-methyl-trans-dodec-2-enoyl-ACP | cytosol | 4.2.1.0 | - | -
rxn05442_c0: 11-methyl-trans-dodec-2-enoyl-ACP:NAD+ oxidoreductase (A-specific) | NADH + H+ + 11-methyl-trans-dodec-2-enoyl-ACP -> NAD + 11-methyl-dodecanoyl-ACP | cytosol | 1.3.1.0 | fabI | -
rxn05400_c0: 11-methyl-dodecanoyl-ACP:malonyl-[acyl-carrier-protein] C-acyltransferase (decarboxylating) | Malonyl-acyl-carrierprotein- + 11-methyl-dodecanoyl-ACP -> CO2 + ACP + 13-methyl-3-oxo-tetra-decanoyl-ACP | cytosol | 2.3.1.0 | fabF1 and PA5174 and fabH2 and PA3286 | -
rxn05401_c0: 13-methyl-3-oxo-tetra-decanoyl-ACP:NADP+ oxidoreductase | NADPH + H+ + 13-methyl-3-oxo-tetra-decanoyl-ACP <-> NADP + 13-methyl-3-hydroxy-tetra-decanoyl-ACP | cytosol | 1.1.1.0 | fabG and PA4786 | -
rxn05402_c0: 13-methyl-3-hydroxy-tetra-decanoyl-ACP hydro-lyase | 13-methyl-3-hydroxy-tetra-decanoyl-ACP -> H2O + 13-methyl-trans-tetra-dec-2-enoyl-ACP | cytosol | 4.2.1.0 | - | -
rxn05443_c0: 13-methyl-trans-tetra-dec-2-enoyl-ACP:NAD+ oxidoreductase (A-specific) | NADH + H+ + 13-methyl-trans-tetra-dec-2-enoyl-ACP -> NAD + 13-methyl-tetra-decanoyl-ACP | cytosol | 1.3.1.0 | fabI | -
rxn05404_c0: 13-methyl-tetra-decanoyl-ACP:malonyl-[acyl-carrier-protein] C-acyltransferase (decarboxylating) | Malonyl-acyl-carrierprotein- + 13-methyl-tetra-decanoyl-ACP -> CO2 + ACP + 15-methyl-3-oxo-hexa-decanoyl-ACP | cytosol | 2.3.1.0 | fabF1 and PA5174 and PA3286 and fabH2 | -
rxn05405_c0: 15-methyl-3-oxo-hexa-decanoyl-ACP:NADP+ oxidoreductase | NADPH + H+ + 15-methyl-3-oxo-hexa-decanoyl-ACP <-> NADP + 15-methyl-3-hydroxy-hexa-decanoyl-ACP | cytosol | 1.1.1.0 | fabG and PA4786 | -
rxn05406_c0: 15-methyl-3-hydroxy-hexa-decanoyl-ACP hydro-lyase | 15-methyl-3-hydroxy-hexa-decanoyl-ACP -> H2O + 15-methyl-trans-hexa-dec-2-enoyl-ACP | cytosol | 4.2.1.0 | - | -
rxn05444_c0: 15-methyl-trans-hexa-dec-2-enoyl-ACP:NAD+ oxidoreductase (A-specific) | NADH + H+ + 15-methyl-trans-hexa-dec-2-enoyl-ACP -> NAD + 15-methyl-hexa-decanoyl-ACP | cytosol | 1.3.1.0 | fabI | -
rxn05410_c0: 4-methyl-3-oxo-pentanoyl-ACP:NADP+ oxidoreductase | NADPH + H+ + 4-methyl-3-oxo-pentanoyl-ACP <-> NADP + 4-methyl-3-hydroxy-pentanoyl-ACP | cytosol | 1.1.1.0 | PA4786 and fabG | -
rxn05360_c0: 4-methyl-3-oxo-hexanoyl-ACP:NADP+ oxidoreductase | NADPH + H+ + 4-methyl-3-oxo-hexanoyl-ACP <-> NADP + 4-methyl-3-hydroxy-hexanoyl-ACP | cytosol | 1.1.1.0 | fabG and PA4786 | -
rxn05361_c0: 4-methyl-3-hydroxy-hexanoyl-ACP hydro-lyase | 4-methyl-3-hydroxy-hexanoyl-ACP -> H2O + 4-methyl-trans-hex-2-enoyl-ACP | cytosol | 4.2.1.0 | - | -